Nitrogen cycle - Rhodospirillum rubrum ATCC 11170
KEGG pathway rru01310
Organism: Rhodospirillum rubrum ATCC 11170 (Prokaryotes > Bacteria > Alphaproteobacteria > Rhodospirillum)
Derived from the reference map by orthology, which does not show that the pathway is active here.
Class: Pathway map

[Reactions]
- Nitrogen => Ammonia. 16 ATP + Nitrogen + 8 Reduced ferredoxin + 8 H+ + 16 H2O <=> 16 Orthophosphate + 16 ADP + 8 Oxidized ferredoxin + 2 Ammonia + Hydrogen (R05185, EC 1.18.6.1). Catalysed by nitrogenase delta subunit: Rru_A1393; nitrogenase molybdenum-iron protein alpha chain: Rru_A0773, Rru_A0794, Rru_A1011, Rru_A1394; nitrogenase iron protein NifH: Rru_A0795, Rru_A1010, Rru_A1395; nitrogenase molybdenum-iron protein beta chain: Rru_A0772, Rru_A0793, Rru_A1012, Rru_A1392.

[Modules complete in this genome]
- Nitrogen fixation, nitrogen => ammonia (M00175)
